Alanine and Aspartate Metabolism in Streptomyces coelicolor A3(2)
Subsystem of iMK1208_HW_corrected (Streptomyces_coelicolor-GEM), a genome-scale metabolic model of Streptomyces coelicolor A3(2). It holds 8 reactions and 11 genes.

1. L-alanine dehydrogenase, EC 4.3.1.17
   H2O + Nicotinamide adenine dinucleotide + L-Alanine → H+ + Nicotinamide adenine dinucleotide - reduced + Ammonium + Pyruvate  (cytoplasm)
   Genes: SCO1773

2. L-alanine transaminase, EC 2.6.1.2
   L-Alanine + 2-Oxoglutarate ⇌ Pyruvate + L-Glutamate  (cytoplasm)
   Genes: SCO4984 or SCO6222

3. 3-Aminopropanoate:2-oxoglutarate aminotransferase, EC 2.6.1.19
   2-Oxoglutarate + beta-Alanine ⇌ L-Glutamate + Malonate semialdehyde  (cytoplasm)
   Genes: SCO5676 or SCO7034 or SCO3622

4. aspartate transaminase, EC 2.6.1.1
   2-Oxoglutarate + L-Aspartate ⇌ L-Glutamate + Oxaloacetate  (cytoplasm)
   Genes: SCO4645 or SCO3658

5. alanine racemase, EC 5.1.1.1
   L-Alanine ⇌ D-Alanine  (cytoplasm)
   Genes: SCO4745

6. L-asparaginase, EC 3.5.1.1
   H2O + L-Asparagine → Ammonium + L-Aspartate  (cytoplasm)

7. asparagine synthase (glutamine-hydrolysing), EC 6.3.5.4
   H2O + L-Aspartate + ATP + L-Glutamine → H+ + L-Glutamate + L-Asparagine + AMP + Diphosphate  (cytoplasm)
   Genes: SCO0386

8. L-aspartate oxidase, EC 1.4.3.16
   H2O + O2 + L-Aspartate → Ammonium + Hydrogen peroxide + Oxaloacetate  (cytoplasm)
   Genes: SCO3382

Genes: SCO1773, SCO4745, SCO4984, SCO6222, SCO5676, SCO7034, SCO3622, SCO0386, SCO3382, SCO4645, SCO3658